One subsystem of Path2Models BMID000000141637, a genome-scale metabolic model of Escherichia coli 'BL21-Gold(DE3)pLysS AG': 21 reactions and 31 genes.
The model assigns no subsystems; reactions are grouped by the KEGG pathway of their KEGG reaction, so a group may be only a fragment of its pathway. Arrows are two-way because the pipeline did not curate directions.

reaction | equation | compartment | EC | gene rule | PMID
3-Hydroxypropionyl-CoA hydro-lyase | H2O + acryloyl-CoA(4-) ⇌ 3-hydroxypropanoyl-CoA(4-) | intracellular | 4.2.1.116, 4.2.1.17 | ECBD_1319 or ECBD_4179 | -
beta-alanine:2-oxoglutarate aminotransferase | 3-oxopropanoate + L-glutamate ⇌ beta-alanine zwitterion + 2-oxoglutarate | intracellular | 2.6.1.19, 2.6.1.55 | ECBD_1057 or ECBD_2315 | -
L-Alanine:3-oxopropanoate aminotransferase | 3-oxopropanoate + L-alanine zwitterion ⇌ beta-alanine zwitterion + pyruvate | intracellular | 2.6.1.18 | ECBD_1057 or ECBD_2315 | -
(2S,3R)-3-hydroxybutane-1,2,3-tricarboxylate pyruvate-lyase (succinate-forming) | pyruvate + succinate(2-) ⇌ (2S,3R)-3-hydroxybutane-1,2,3-tricarboxylate | intracellular | 4.1.3.30 | ECBD_3326 | -
(2S,3R)-3-Hydroxybutane-1,2,3-tricarboxylate hydro-lyase | (2S,3R)-3-hydroxybutane-1,2,3-tricarboxylate ⇌ (Z)-but-2-ene-1,2,3-tricarboxylate + H2O | intracellular | 4.2.1.99 | ECBD_3501 | -
2-Hydroxybutane-1,2,3-tricarboxylate hydro-lyase | (2R,3S)-2-methylcitrate ⇌ (Z)-but-2-ene-1,2,3-tricarboxylate + H2O | intracellular | 4.2.1.79 | ECBD_3323 | -
glycerone-phosphate phosphate-lyase (methylglyoxal-forming) | methylglyoxal + phosphate ⇌ glycerone phosphate | intracellular | 4.2.3.3 | ECBD_2631 | -
Propane-1,2-diol:NAD+ oxidoreductase | H(+) + NADH(2-) + (S)-lactaldehyde ⇌ propane-1,2-diol + NAD(+) | intracellular | 1.1.1.77 | ECBD_0929 | -
Acetyl-CoA:carbon-dioxide ligase (ADP-forming) | H(+) + malonyl-CoA(5-) + ADP + phosphate ⇌ acetyl-CoA(4-) + ATP + bicarbonate | intracellular | 6.4.1.2 | ECBD_0489 or ECBD_0490 or ECBD_1343 or ECBD_3434 | -
Acetyl-CoA:acetyl-CoA C-acetyltransferase | CoA + acetoacetyl-CoA(4-) ⇌ 2 acetyl-CoA(4-) | intracellular | 2.3.1.16, 2.3.1.9 | ECBD_0878 or ECBD_1435 | -
Acetoacetyl-CoA:acetate CoA-transferase | acetoacetate + acetyl-CoA(4-) ⇌ acetoacetyl-CoA(4-) + acetate | intracellular | 2.8.3.8 | ECBD_1437 or ECBD_1438 | -
ATP:propanoate phosphotransferase | ATP + propionate ⇌ propanoyl phosphate + ADP | intracellular | 2.7.2.1, 2.7.2.15 | ECBD_0625 or ECBD_1363 | -
propanoyl-CoA:phosphate propanoyltransferase | CoA + propanoyl phosphate ⇌ propionyl-CoA(4-) + phosphate | intracellular | 2.3.1.8, 2.3.1.n10 | ECBD_1362 | -
propanoyl-CoA:formate C-propanoyltransferase | formate + propionyl-CoA(4-) ⇌ CoA + 2-oxobutanoate | intracellular | 2.3.1.54 | ECBD_0626 or ECBD_2692 or ECBD_2800 or ECBD_4073 | -
(S)-methylmalonyl-CoA carboxy-lyase (propanoyl-CoA-forming) | H(+) + (S)-methylmalonyl-CoA(5-) ⇌ CO(2) + propionyl-CoA(4-) | intracellular | 4.1.1.41 | ECBD_0819 | -
Propionyladenylate:CoA propionyltransferase | H(+) + AMP + propionyl-CoA(4-) ⇌ CoA + propanoyl-AMP(1-) | intracellular | 6.2.1.1, 6.2.1.17 | ECBD_3322 or ECBD_3963 | -
ATP:propanoate adenylyltransferase | H(+) + ATP + propionate ⇌ diphosphate(3-) + propanoyl-AMP(1-) | intracellular | 2.8.3.1, 6.2.1.1, 6.2.1.17 | ECBD_3322 or ECBD_3963 | -
propanoyl-CoA:oxaloacetate C-propanoyltransferase (thioester-hydrolysing, 1-carboxyethyl-forming) | H2O + oxaloacetate + propionyl-CoA(4-) ⇌ H(+) + (2R,3S)-2-methylcitrate + CoA | intracellular | 2.3.3.5, 4.1.3.31 | ECBD_3324 | -
Succinate:CoA ligase (ADP-forming) | ADP + phosphate + succinyl-CoA(5-) ⇌ CoA + succinate(2-) + ATP | intracellular | 6.2.1.4, 6.2.1.5 | ECBD_2932 or ECBD_2933 | -
Succinate:CoA ligase (GDP-forming) | H(+) + CoA + succinate(2-) + GTP ⇌ GDP(2-) + phosphate + succinyl-CoA(5-) | intracellular | 6.2.1.4 | ECBD_2932 or ECBD_2933 | -
(R)-Methylmalonyl-CoA CoA-carbonylmutase | succinyl-CoA(5-) ⇌ (R)-methylmalonyl-CoA(5-) | intracellular | 5.4.99.2 | ECBD_0821 | -

Genes: ECBD_2932, ECBD_2933, ECBD_0878, ECBD_1435, ECBD_0821, ECBD_1319, ECBD_4179, ECBD_1057, ECBD_2315, ECBD_2631, ECBD_0929, ECBD_0489, ECBD_0490, ECBD_1343, ECBD_3434, ECBD_1362, ECBD_0626, ECBD_2692, ECBD_2800, ECBD_4073, ECBD_0625, ECBD_1363, ECBD_3323, ECBD_3501, ECBD_0819, ECBD_3322, ECBD_3963, ECBD_3326, ECBD_3324, ECBD_1437, ECBD_1438

Subsystem: Propanoate metabolism